One subsystem of lane122s000543_bin.1.p (franciscozorrilla/soil_auxo), a genome-scale metabolic model of an organism or community that the file does not name: 3 reactions and 2 genes.
The model file names no subsystems; reactions are grouped by the subsystem or pathway that their identifiers have in BiGG, VMH, KEGG or MetaCyc, so a group may be only a fragment of its pathway.

1. 4HGLSD, EC 1.2.1.88
   L 4 Hydroxyglutamate semialdehyde + H2O + Nicotinamide adenine dinucleotide ⇌ L erythro 4 Hydroxyglutamate + 2 H+ + Nicotinamide adenine dinucleotide - reduced  (cytosol)
   Genes: NODE_3_length_444554_cov_152_577850_115

2. Glycerate kinase, EC 2.7.1.31
   ATP + (R)-Glycerate → 3-Phospho-D-glycerate + ADP + H+  (cytosol)
   Genes: NODE_3_length_444554_cov_152_577850_191

3. OXACOAL, EC 6.2.1.8
   ATP + Coenzyme A + Oxalate ⇌ AMP + Oxalyl-CoA + Diphosphate  (cytosol)

Subsystem: Glyoxylate Metabolism